One subsystem of iAF1260_mutant_delta_f6p_c (SergioPachonDotor/OptKnock-Threonine_Prod), a genome-scale metabolic model of an organism or community that the file does not name: 13 reactions.
The model file names no subsystems; reactions are grouped by the subsystem or pathway that their identifiers have in BiGG, VMH, KEGG or MetaCyc, so a group may be only a fragment of its pathway.

reaction | equation | compartment | EC | gene rule | PMID
Alanyl aminopeptidase (cys-gly) | Cys Gly + H2O -> L-Cysteine + Glycine | cytosol | 3.4.11.1, 3.4.11.2, 3.4.11.23 | - | -
Cysteine Desulfhydrase | L-Cysteine + H2O -> Hydrogen sulfide + Ammonium + Pyruvate | cytosol | 4.4.1.1, 4.4.1.28, 4.4.1.8 | - | -
Cysteine synthase | O-Acetyl-L-serine + Hydrogen sulfide -> Acetate + L-Cysteine + H+ | cytosol | 2.5.1.47, 2.5.1.65 | - | -
D-cysteine desulfhydrase | D-Cysteine + H2O -> Hydrogen sulfide + Ammonium + Pyruvate | cytosol | 4.4.1.15 | - | -
L-cysteine sulfinic acid desulfurase | 3-Sulfino-L-alanine + 2 H+ -> L-Alanine + Sulfur dioxide | cytosol | 4.1.1.12, 4.4.1.1 | - | -
3-mercaptopyruvate sulfurtransferase | Hydrogen cyanide + Mercaptopyruvate -> H+ + Pyruvate + Thiocyanate | cytosol | 2.8.1.2 | - | -
Sulfate adenyltransferase | ATP + GTP + H2O + Sulfate -> Adenosine 5'-phosphosulfate + GDP + Phosphate + Diphosphate | cytosol | 2.7.7.4 | - | -
Adenylyl-sulfate kinase | Adenosine 5'-phosphosulfate + ATP -> ADP + H+ + 3'-Phosphoadenylyl sulfate | cytosol | 2.7.1.25 | - | -
Phosphoadenylyl-sulfate reductase (thioredoxin) | 3'-Phosphoadenylyl sulfate + Reduced thioredoxin -> 2 H+ + Adenosine 3',5'-bisphosphate + Sulfite + Oxidized thioredoxin | cytosol | 1.8.4.8 | - | -
3',5'-bisphosphate nucleotidase | H2O + Adenosine 3',5'-bisphosphate -> AMP + Phosphate | cytosol | 3.1.3.7, 3.1.3.97 | - | -
Sulfite reductase (NADPH2) | 5 H+ + 3 NADPH + Sulfite -> 3 H2O + Hydrogen sulfide + 3 NADP+ | cytosol | 1.8.1.2 | - | -
Phosphoadenylyl-sulfate reductase (glutaredoxin) | Glutaredoxin (reduced) + 3'-Phosphoadenylyl sulfate -> Glutaredoxin (oxidized) + 2 H+ + Adenosine 3',5'-bisphosphate + Sulfite | cytosol | 1.8.4.8 | - | -
Serine O-acetyltransferase | Acetyl-CoA + L-Serine <-> O-Acetyl-L-serine + CoA | cytosol | 2.3.1.30 | - | -

Subsystem: Cysteine Metabolism